One subsystem of AGORA2 Bradyrhizobium yuanmingense CCBAU 25021, a genome-scale metabolic model of Bradyrhizobium yuanmingense CCBAU 25021, version 2.01: 7 reactions and 13 genes.

1. 1-pyrroline-5-carboxylate dehydrogenase, EC 1.5.1.12
   1-Pyrroline-5-carboxylate + 2 H2O + NAD+ → L-glutamate + H+ + NADH  (cytosol)
   Genes: IC68_RS28865

2. Glutamine Synthetase, EC 6.3.1.2
   ATP + L-glutamate + Ammonium → ADP + L-glutamine + H+ + phosphate  (cytosol)
   Genes: IC68_RS04120 or IC68_RS16690 or IC68_RS06975

3. glutaminase, EC 1.4.1.13, 1.4.7.1, 3.5.1.2, 3.5.1.38, 4.3.3.6, 6.3.4.2, 6.3.5.2, 6.3.5.4, 6.3.5.5
   L-glutamine + H2O → L-glutamate + Ammonium  (cytosol)
   Genes: IC68_RS05875 or (IC68_RS27000 or IC68_RS05260)

4. L-Glutamate:NADP+ oxidoreductase (transaminating), EC 1.4.1.13
   2 L-glutamate + NADP+ ⇌ 2-Oxoglutarate + L-glutamine + H+ + NADPH  (cytosol)
   Genes: (IC68_RS02930 or IC68_RS23235) and (IC68_RS13995 or IC68_RS02935)

5. D-alanine transaminase, EC 2.6.1.21
   2-Oxoglutarate + D-alanine ⇌ D-Glutamate + Pyruvate  (cytosol)
   Genes: IC68_RS02190

6. glutamate racemase, EC 5.1.1.3
   D-Glutamate ⇌ L-glutamate  (cytosol)
   Genes: IC68_RS25450

7. 1-pyrroline-5-carboxylate dehydrogenase, EC 1.5.1.12
   L-Glutamate 5-semialdehyde + H2O + NAD+ → L-glutamate + 2 H+ + NADH  (cytosol)
   Genes: IC68_RS28865

Subsystem: Glutamate metabolism